Pathway: Propanoate metabolism - Mycobacterium tuberculosis BT1
KEGG pathway mtut00640
Organism: Mycobacterium tuberculosis BT1 (Prokaryotes > Bacteria > Actinomycetota > Mycobacterium)
Derived from the reference map by orthology, which does not show that the pathway is active here.
Class: Metabolism > Carbohydrate metabolism

## Propanoyl-CoA metabolism, propanoyl-CoA => succinyl-CoA (module M00741, complete in this genome)
1) Propanoyl-CoA => (S)-Methylmalonyl-CoA. ATP + Propanoyl-CoA + HCO3- <=> ADP + Orthophosphate + (S)-Methylmalonyl-CoA (R01859, EC 6.4.1.3). Catalysed by acetyl-CoA/propionyl-CoA/long-chain acyl-CoA carboxylase, biotin carboxylase, biotin carboxyl carrier protein: accA3 (HKBT1_3463); acetyl-CoA/propionyl-CoA carboxylase carboxyl transferase subunit: accD6 (HKBT1_2371); propionyl-CoA/long-chain acyl-CoA carboxylase carboxyl transferase subunit: accD5 (HKBT1_3458); acyl-CoA carboxylase epsilon subunit: HKBT1_3459.
2) (S)-Methylmalonyl-CoA <=> (R)-Methylmalonyl-CoA. (R)-Methylmalonyl-CoA <=> (S)-Methylmalonyl-CoA (R02765, EC 5.1.99.1). Catalysed by methylmalonyl-CoA/ethylmalonyl-CoA epimerase: HKBT1_1406.
3) (R)-Methylmalonyl-CoA <=> Succinyl-CoA (R00833, EC 5.4.99.2). Catalysed by methylmalonyl-CoA mutase: mutA (HKBT1_1590), mutB (HKBT1_1591).

## Further reactions
* Propenoyl-CoA <=> 3-Hydroxypropionyl-CoA. 3-Hydroxypropionyl-CoA <=> Propenoyl-CoA + H2O (R03045, EC 4.2.1.17). Catalysed by enoyl-CoA hydratase: echA8 (HKBT1_1131), echA12 (HKBT1_1568), echA14 (HKBT1_2624), echA17 (HKBT1_3194); 3-hydroxyacyl-CoA dehydrogenase / enoyl-CoA hydratase / 3-hydroxybutyryl-CoA epimerase: fadB (HKBT1_0903).
* 3-Oxopropanoate => Acetyl-CoA. 3-Oxopropanoate + CoA + NAD+ <=> Acetyl-CoA + CO2 + NADH + H+ (R00705, EC 1.2.1.18, 1.2.1.27). Catalysed by malonate-semialdehyde dehydrogenase (acetylating) / methylmalonate-semialdehyde dehydrogenase: mmsA (HKBT1_0791).
* 3-Oxopropanoate => Acetyl-CoA. 3-Oxopropanoate + CoA + NADP+ <=> Acetyl-CoA + CO2 + NADPH + H+ (R00706, EC 1.2.1.18). Catalysed by malonate-semialdehyde dehydrogenase (acetylating) / methylmalonate-semialdehyde dehydrogenase: mmsA.
* Oxaloacetate + Propanoyl-CoA <=> 2-Methylcitrate. 2-Methylcitrate + CoA <=> Propanoyl-CoA + Oxaloacetate + H2O (R00931, EC 2.3.3.5). Catalysed by 2-methylcitrate synthase: gltA1 (HKBT1_1198).
* 2-Methylcitrate => (Z)-But-2-ene-1,2,3-tricarboxylate. 2-Methylcitrate <=> (Z)-But-2-ene-1,2,3-tricarboxylate + H2O (R04424, EC 4.2.1.79). Catalysed by 2-methylcitrate dehydratase: HKBT1_1197.
* (Z)-But-2-ene-1,2,3-tricarboxylate <=> (2S,3R)-3-Hydroxybutane-1,2,3-tricarboxylate. (2S,3R)-3-Hydroxybutane-1,2,3-tricarboxylate <=> (Z)-But-2-ene-1,2,3-tricarboxylate + H2O (R04425, EC 4.2.1.99). Catalysed by aconitate hydratase A / 2-methylisocitrate dehydratase: acn (HKBT1_1572).
* (2S,3R)-3-Hydroxybutane-1,2,3-tricarboxylate <=> Succinate. (2S,3R)-3-Hydroxybutane-1,2,3-tricarboxylate <=> Pyruvate + Succinate (R00409, EC 4.1.3.30). Catalysed by isocitrate/methylisocitrate lyase: icl (HKBT1_0485), aceAb (HKBT1_2007).
* Propanoyl-CoA <=> Propionyladenylate. Propionyladenylate + CoA <=> AMP + Propanoyl-CoA (R00926, EC 6.2.1.1). Catalysed by acetyl-CoA synthetase: acs (HKBT1_3870).
* Propionyladenylate <=> Propanoate. ATP + Propanoate <=> Diphosphate + Propionyladenylate (R01354, EC 6.2.1.1). Catalysed by acetyl-CoA synthetase: acs.
* Propanoyl phosphate <=> Propanoyl-CoA. Propanoyl-CoA + Orthophosphate <=> Propanoyl phosphate + CoA (R00921, EC 2.3.1.8). Catalysed by phosphate acetyltransferase: HKBT1_0424.
* Thiamin diphosphate + 2-Oxobutanoate => 2-(alpha-Hydroxypropyl)thiamine diphosphate. 2-Oxobutanoate + Thiamin diphosphate <=> 2-(alpha-Hydroxypropyl)thiamine diphosphate + CO2 (R10996, EC 1.2.4.4). Catalysed by 2-oxoisovalerate dehydrogenase E1 component subunit alpha: pdhA (HKBT1_2636); 2-oxoisovalerate dehydrogenase E1 component subunit beta: pdhB (HKBT1_2635).
* 2-(alpha-Hydroxypropyl)thiamine diphosphate + Enzyme N6-(lipoyl)lysine <=> Enzyme N6-(S-propyldihydrolipoyl)lysine + Thiamin diphosphate (R10997, EC 1.2.4.4). Catalysed by 2-oxoisovalerate dehydrogenase E1 component subunit alpha: pdhA; 2-oxoisovalerate dehydrogenase E1 component subunit beta: pdhB.
* Enzyme N6-(S-propyldihydrolipoyl)lysine => Enzyme N6-(dihydrolipoyl)lysine + Propanoyl-CoA. Propanoyl-CoA + Enzyme N6-(dihydrolipoyl)lysine <=> CoA + Enzyme N6-(S-propyldihydrolipoyl)lysine (R10998, EC 2.3.1.168). Catalysed by 2-oxoisovalerate dehydrogenase E2 component (dihydrolipoyl transacylase): pdhC (HKBT1_2634).
* Enzyme N6-(dihydrolipoyl)lysine => Enzyme N6-(lipoyl)lysine. Enzyme N6-(dihydrolipoyl)lysine + NAD+ <=> Enzyme N6-(lipoyl)lysine + NADH + H+ (R07618, EC 1.8.1.4). Catalysed by dihydrolipoyl dehydrogenase: lpd (HKBT1_0480).
* Propanoate <=> Propanoyl phosphate. ATP + Propanoate <=> ADP + Propanoyl phosphate (R01353, EC 2.7.2.1). Catalysed by acetate kinase: ackA (HKBT1_0425).
* beta-Alanine <=> 3-Oxopropanoate. beta-Alanine + 2-Oxoglutarate <=> 3-Oxopropanoate + L-Glutamate (R00908, EC 2.6.1.19). Catalysed by 4-aminobutyrate aminotransferase / (S)-3-amino-2-methylpropionate transaminase / 5-aminovalerate transaminase: gabT (HKBT1_2731).
* Acetyl-CoA => Malonyl-CoA. ATP + Acetyl-CoA + HCO3- <=> ADP + Orthophosphate + Malonyl-CoA (R00742, EC 6.4.1.2). Catalysed by acetyl-CoA carboxylase biotin carboxyl carrier protein: HKBT1_3395; acetyl-CoA/propionyl-CoA/long-chain acyl-CoA carboxylase, biotin carboxylase, biotin carboxyl carrier protein: accA3; acetyl-CoA/propionyl-CoA carboxylase carboxyl transferase subunit: accD6.
* (S)-Methylmalonate semialdehyde => Propanoyl-CoA. (S)-Methylmalonate semialdehyde + CoA + NAD+ <=> Propanoyl-CoA + CO2 + NADH + H+ (R00935, EC 1.2.1.27). Catalysed by malonate-semialdehyde dehydrogenase (acetylating) / methylmalonate-semialdehyde dehydrogenase: mmsA.
* Succinate <=> Succinyl-CoA. ATP + Succinate + CoA <=> ADP + Orthophosphate + Succinyl-CoA (R00405, EC 6.2.1.5). Catalysed by succinyl-CoA synthetase alpha subunit: sucD (HKBT1_1002); succinyl-CoA synthetase beta subunit: sucC (HKBT1_1001).

## Modules complete in this genome
* Propanoyl-CoA metabolism, propanoyl-CoA => succinyl-CoA (M00741)
* Methylcitrate cycle (M00982)
